phosphopantothenate biosynthesis II in an organism or community that the file does not name
Subsystem of Fischerella-sp-NIES-3754 (paromita98/RECONSTRUCTION-OF-GENOME-SCALE-METABOLIC-MODEL), a genome-scale metabolic model of an organism or community that the file does not name. It holds 3 reactions and 1 gene.

1. ATP:pantothenate 4'-phosphotransferase (rxn02128_c0), EC 2.7.1.33
   ATP + Pantetheine → H+ + ADP + Phosphopantetheine  (cytosol)
   Genes: NZ_AP017305_1_881546_880725

2. ATP:pantothenate 4'-phosphotransferase (rxn03047_c0), EC 2.7.1.33
   ATP + N-Pantothenoylcysteine → H+ + ADP + (R)-4'-Phosphopantothenoyl-L-cysteine  (cytosol)
   Genes: NZ_AP017305_1_881546_880725

3. ATP:pantothenate 4'-phosphotransferase (rxn12510_c0), EC 2.7.1.33
   ATP + PAN → H+ + ADP + 4-phosphopantothenate  (cytosol)
   Genes: NZ_AP017305_1_881546_880725